Tyrosine metabolism in Streptococcus agalactiae FSL F2 343
Subsystem of AGORA2 Streptococcus agalactiae FSL F2 343, a genome-scale metabolic model of Streptococcus agalactiae FSL F2 343, version 2.01. It holds 3 reactions and 8 genes.

- 3,4-Dihydroxymandelaldehyde + H+ + NADH <-> 3,4-Dihydroxyphenylethyleneglycol + NAD+ in the cytosol. 3, 4-Dihydroxyphenylethyleneglycol:NAD+ Oxidoreductase (EC 1.1.1.1), encoded by QOR44_RS07990 or SAG0042_RS116505 or SAG0042_RS116510.
- ATP + H+ + Protein tyrosine <-> Protein Tyrosine Phosphate + ADP in the cytosol. ATP:[protein]-L-tyrosine O-phosphotransferase (receptor-type), encoded by WP_001215128.1 or WP_000728118.1 or WP_000002567.1.
- 2-Oxoglutarate + L-tyrosine <-> 3-(4-hydroxyphenyl)pyruvate + L-glutamate in the cytosol. Tyrosine Transaminase (EC 2.6.1.1, 2.6.1.5, 2.6.1.57, 2.6.1.9), encoded by 1154800.3.1046_18.peg or 1154800.3.757_21.peg.